KBase model GCF_000317695.1: Nitrogen metabolism
Organism: Anabaena cylindrica PCC 7122
6 reactions and 8 genes.
The model file names no subsystems; reactions are grouped by the subsystem or pathway that their identifiers have in BiGG, VMH, KEGG or MetaCyc, so a group may be only a fragment of its pathway.

- H+ + H2CO3 <=> H2O + CO2 in the cytosol. carbonate hydro-lyase (carbon-dioxide-forming) (EC 4.2.1.1), encoded by ANACY_RS27530 and ANACY_RS22360 and ANACY_RS10140.
- H+ + H2CO3 + Cyanate <=> CO2 + Carbamate in the cytosol. Cyanate C-N-lyase (EC 4.2.1.104), encoded by ANACY_RS10660.
- 2 H+ + Carbamate <=> CO2 + NH3 in the cytosol. carbamate hydro-lyase (EC 3.5.1.110, 4.2.1.104), encoded by ANACY_RS10660.
- 3 NADH + 5 H+ + Nitrite => 2 H2O + 3 NAD + NH3 in the cytosol. ammonium-hydroxide:NADP+ oxidoreductase (EC 1.6.6.-, 1.7.1.15, 1.7.1.4), encoded by ANACY_RS07355.
- 2 H2O + NH3 + 6 Oxidizedferredoxin <=> 8 H+ + Nitrite + 6 Reducedferredoxin in the cytosol. Ammonia:ferredoxin oxidoreductase (EC 1.7.7.1), encoded by ANACY_RS07370.
- 16 H2O + 16 ATP + N2 + 8 Reducedferredoxin <=> 16 ADP + 16 Phosphate + 2 NH3 + 6 H+ + 8 Oxidizedferredoxin + H2 in the cytosol. reduced ferredoxin:dinitrogen oxidoreductase (ATP-hydrolysing) (EC 1.18.6.1), encoded by ANACY_RS10975 or ANACY_RS17115.